NAD salvage pathway V (PNC V cycle) in an organism or community that the file does not name
Subsystem of output_pathwaytools_HS (PaulineGHG/aucomana), a genome-scale metabolic model of an organism or community that the file does not name. It holds 3 reactions and 3 genes.

1. pyrazinamidase/nicotinamidase
   nicotinamide + H2O → ammonium + nicotinate  (cytosol)
   Genes: CP000802_1_1844

2. nicotinate phosphoribosyltransferase
   ATP + 5-phospho-α-D-ribose 1-diphosphate + H2O + nicotinate → β-nicotinate D-ribonucleotide + diphosphate + ADP + phosphate  (cytosol)
   Genes: CP000802_1_1035

3. nicotinate (nicotinamide) nucleotide adenylyltransferase
   β-nicotinate D-ribonucleotide + ATP + H+ → nicotinate adenine dinucleotide + diphosphate  (cytosol)
   Genes: CP000802_1_0690